Kineococcus radiotolerans SRS30216 SEED model (ModelSEED/ProjectNotebooks): Fatty Acid Biosynthesis FASII
Organism: Kineococcus radiotolerans SRS30216 = ATCC BAA-149
25 reactions and 10 genes.

1. Hexanoyl-[acyl-carrier protein]:oxoacyl- and enoyl-reducing and, EC 1.3.1.10
   NADPH + H+ + (2E)-Hexenoyl-[acp] => NADP + Hexanoyl-ACP  (cytosol)
   Genes: peg.2053

2. hexanoyl-[acyl-carrier protein]:malonyl-[acyl-carrier-protein], EC 2.3.1.41
   H+ + Hexanoyl-ACP + Malonyl-acyl-carrierprotein- => CO2 + 3-oxooctanoyl-acp + ACP  (cytosol)
   Genes: peg.2592

3. (3R)-3-Hydroxyoctanoyl-[acyl-carrier-protein]:NADP+ oxidoreductase, EC 1.1.1.100
   NADP + (R)-3-Hydroxyoctanoyl-[acyl-carrier protein] <=> NADPH + H+ + 3-oxooctanoyl-acp  (cytosol)
   Genes: (peg.3116) or (peg.586)

4. CoA:apo-[acyl-carrier-protein] pantetheinephosphotransferase, EC 2.7.8.7
   CoA + apo-ACP <=> Adenosine 3-5-bisphosphate + ACP  (cytosol)
   Genes: peg.1868

5. malonyl-ACP:[acyl-carrier-protein] transferase, EC 2.3.1.0
   Malonyl-CoA + ACP <=> CoA + Malonyl-acyl-carrierprotein-  (cytosol)
   Genes: peg.2589

6. Acyl-[acyl-carrier-protein]:malonyl-[acyl-carrier-protein], EC 2.3.1.41
   H+ + Malonyl-acyl-carrierprotein- + Acetyl-ACP => CO2 + Acetoacetyl-ACP + ACP  (cytosol)
   Genes: peg.2592

7. (3R)-3-Hydroxybutanoyl-[acyl-carrier protein]:NADP+ oxidoreductase, EC 1.1.1.100
   NADP + (R)-3-Hydroxybutanoyl-[acyl-carrier protein] <=> NADPH + H+ + Acetoacetyl-ACP  (cytosol)
   Genes: (peg.3116) or (peg.586)

8. Decanoyl-[acyl-carrier protein]:malonyl-[acyl-carrier-protein], EC 2.3.1.41
   H+ + Decanoyl-ACP + Malonyl-acyl-carrierprotein- => CO2 + 3-oxododecanoyl-acp + ACP  (cytosol)
   Genes: peg.2592

9. (3R)-3-Hydroxydodecanoyl-[acyl-carrier-protein]:NADP+ oxidoreductase, EC 1.1.1.100
   NADP + D-3-Hydroxydodecanoyl-[acp] <=> NADPH + H+ + 3-oxododecanoyl-acp  (cytosol)
   Genes: (peg.3116) or (peg.586)

10. butyryl-[acyl-carrier protein]:malonyl-[acyl-carrier-protein], EC 2.3.1.41
   H+ + Butyryl-ACP + Malonyl-acyl-carrierprotein- => CO2 + 3-Oxohexanoyl-[acp] + ACP  (cytosol)
   Genes: peg.2592

11. (3R)-3-Hydroxyhexanoyl-[acyl-carrier-protein]:NADP+ oxidoreductase, EC 1.1.1.100
   NADP + D-3-Hydroxyhexanoyl-[acp] <=> NADPH + H+ + 3-Oxohexanoyl-[acp]  (cytosol)
   Genes: (peg.3116) or (peg.586)

12. Tetradecanoyl-[acyl-carrier protein]:malonyl-[acyl-carrier-protein], EC 2.3.1.41
   H+ + Myristoyl-ACP + Malonyl-acyl-carrierprotein- => CO2 + 3-oxohexadecanoyl-acp + ACP  (cytosol)
   Genes: peg.2592

13. (3R)-3-Hydroxypalmitoyl-[acyl-carrier-protein]:NADP+ oxidoreductase, EC 1.1.1.100
   NADP + R-3-hydroxypalmitoyl-acyl-carrierprotein- <=> NADPH + H+ + 3-oxohexadecanoyl-acp  (cytosol)
   Genes: (peg.3116) or (peg.586)

14. dodecanoyl-[acyl-carrier-protein]:malonyl-[acyl-carrier-protein], EC 2.3.1.41
   H+ + Dodecanoyl-ACP + Malonyl-acyl-carrierprotein- => CO2 + 3-oxotetradecanoyl-acp + ACP  (cytosol)
   Genes: peg.2592

15. (3R)-3-Hydroxytetradecanoyl-[acyl-carrier-protein]:NADP+, EC 1.1.1.100
   NADP + HMA <=> NADPH + H+ + 3-oxotetradecanoyl-acp  (cytosol)
   Genes: (peg.3116) or (peg.586)

16. Octanoyl-[acyl-carrier protein]:malonyl-[acyl-carrier-protein], EC 2.3.1.41
   H+ + Octanoyl-ACP + Malonyl-acyl-carrierprotein- => CO2 + 3-oxodecanoyl-acp + ACP  (cytosol)
   Genes: peg.2592

17. (3R)-3-Hydroxydecanoyl-[acyl-carrier-protein]:NADP+ oxidoreductase, EC 1.1.1.100
   NADP + (R)-3-Hydroxydecanoyl-[acyl-carrier protein] <=> NADPH + H+ + 3-oxodecanoyl-acp  (cytosol)
   Genes: (peg.3116) or (peg.586)

18. Decanoyl-[acyl-carrier protein]:malonyl-CoA, EC 1.3.1.10
   NADPH + H+ + (2E)-Decenoyl-[acp] => NADP + Decanoyl-ACP  (cytosol)
   Genes: peg.2053

19. Tetradecanoyl-[acyl-carrier protein]:malonyl-CoA, EC 1.3.1.10
   NADPH + H+ + (2E)-Tetradecenoyl-[acp] => NADP + Myristoyl-ACP  (cytosol)
   Genes: peg.2053

20. Hexadecanoyl-[acyl-carrier protein:malonyl-CoA, EC 1.3.1.10
   NADPH + H+ + (2E)-Hexadecenoyl-[acp] => NADP + hexadecanoyl-acp  (cytosol)
   Genes: peg.2053

21. Dodecanoyl-[acyl-carrier protein]: malonyl-CoA, EC 1.3.1.10
   NADPH + H+ + (2E)-Dodecenoyl-[acp] => NADP + Dodecanoyl-ACP  (cytosol)
   Genes: peg.2053

22. Octanoyl-[acyl-carrier protein]:malonyl-CoA, EC 1.3.1.10
   NADPH + H+ + (2E)-Octenoyl-[acp] => NADP + Octanoyl-ACP  (cytosol)
   Genes: peg.2053

23. Butyryl-[acyl-carrier protein]:malonyl-CoA, EC 1.3.1.10
   NADPH + H+ + But-2-enoyl-[acyl-carrier protein] => NADP + Butyryl-ACP  (cytosol)
   Genes: peg.2053

24. Acetyl-CoA:carbon-dioxide ligase (ADP-forming), EC 6.4.1.2
   Acetyl-CoA + Carboxybiotin-carboxyl-carrier protein <=> Malonyl-CoA + Holo-[carboxylase]  (cytosol)
   Genes: peg.3350

25. biotin-carboxyl-carrier-protein:carbon-dioxide ligase (ADP-forming), EC 6.3.4.14
   ATP + H2CO3 + Holo-[carboxylase] <=> ADP + Phosphate + H+ + Carboxybiotin-carboxyl-carrier protein  (cytosol)
   Genes: (peg.3064 and peg.3442) or (peg.3437 and peg.3442)